# Cardiolipin Biosynthesis CL(22:5(4Z,7Z,10Z,13Z,16Z)/18:1(9Z)/22:5(7Z,10Z,13Z,16Z,19Z)/22:5(4Z,7Z,10Z,13Z,16Z)) (SMP0072345, PW073361)

Organism: Mus musculus
Category: Metabolic

## Summary
Cardiolipin (CL) is an important component of the inner mitochondrial membrane where it constitutes about 20% of the total lipid composition. It is essential for the optimal function of numerous enzymes that are involved in mitochondrial energy metabolism (Wikipedia). Cardiolipin biosynthesis occurs mainly in the mitochondria, but there also exists an alternative synthesis route for CDP-diacylglycerol that takes place in the endoplasmic reticulum. This second route may supplement this pathway. All membrane-localized enzymes are coloured dark green in the image. First, dihydroxyacetone phosphate (or glycerone phosphate) from glycolysis is used by the cytosolic enzyme glycerol-3-phosphate dehydrogenase [NAD(+)] to synthesize sn-glycerol 3-phosphate. Second, the mitochondrial outer membrane enzyme glycerol-3-phosphate acyltransferase esterifies an acyl-group to the sn-1 position of sn-glycerol 3-phosphate to form 1-acyl-sn-glycerol 3-phosphate (lysophosphatidic acid or LPA). Third, the enzyme 1-acyl-sn-glycerol-3-phosphate acyltransferase converts LPA into phosphatidic acid (PA or 1,2-diacyl-sn-glycerol 3-phosphate) by esterifying an acyl-group to the sn-2 position of the glycerol backbone. PA is then transferred to the inner mitochondrial membrane to continue cardiolipin synthesis. Fourth, magnesium-dependent phosphatidate cytidylyltransferase catalyzes the conversion of PA into CDP-diacylglycerol. Fifth, CDP-diacylglycerol--glycerol-3-phosphate 3-phosphatidyltransferase synthesizes phosphatidylglycerophosphate (PGP). Sixth, phosphatidylglycerophosphatase and protein-tyrosine phosphatase dephosphorylates PGP to form phosphatidylglycerol (PG). Last, cardiolipin synthase catalyzes the synthesis of cardiolipin by transferring a phosphatidyl group from a second CDP-diacylglycerol to PG. It requires a divalent metal cation cofactor.

## Reactions
1. NADH + Dihydroxyacetone phosphate + Hydrogen Ion => NAD + Glycerol 3-phosphate; enzyme: Glycerol-3-phosphate dehydrogenase [NAD(+)], cytoplasmic (Gpd1)
2. Osbondoyl-CoA + Glycerol 3-phosphate => Coenzyme A + LPA(22:5(4Z,7Z,10Z,13Z,16Z)/0:0); enzyme: Glycerol-3-phosphate acyltransferase 1, mitochondrial (Gpam)
3. Oleoyl-CoA + LPA(22:5(4Z,7Z,10Z,13Z,16Z)/0:0) => Coenzyme A + PA(22:5(4Z,7Z,10Z,13Z,16Z)/18:1(9Z)); enzyme: 1-acyl-sn-glycerol-3-phosphate acyltransferase epsilon (Agpat5)
4. Transport: PA(22:5(4Z,7Z,10Z,13Z,16Z)/18:1(9Z)) [Mitochondrial Outer Membrane] => PA(22:5(4Z,7Z,10Z,13Z,16Z)/18:1(9Z)) [Mitochondrial Inner Membrane]
5. PA(22:5(4Z,7Z,10Z,13Z,16Z)/18:1(9Z)) + Cytidine triphosphate => CDP-DG(22:5(4Z,7Z,10Z,13Z,16Z)/18:1(9Z)) + Pyrophosphate; enzyme: Phosphatidate cytidylyltransferase 2 (Cds2); EC 2.7.7.41
6. CDP-DG(22:5(4Z,7Z,10Z,13Z,16Z)/18:1(9Z)) + Glycerol 3-phosphate => Cytidine monophosphate + PGP(22:5(4Z,7Z,10Z,13Z,16Z)/18:1(9Z)); enzyme: CDP-diacylglycerol--glycerol-3-phosphate 3-phosphatidyltransferase, mitochondrial (Pgs1); EC 2.7.8.5
7. Water + PGP(22:5(4Z,7Z,10Z,13Z,16Z)/18:1(9Z)) => PG(22:5(4Z,7Z,10Z,13Z,16Z)/18:1(9Z)) + Phosphate; enzyme: Phosphatidylglycerophosphatase and protein-tyrosine phosphatase 1 (Ptpmt1)
8. CDP-DG(22:5(7Z,10Z,13Z,16Z,19Z)/22:5(4Z,7Z,10Z,13Z,16Z)) + PG(22:5(4Z,7Z,10Z,13Z,16Z)/18:1(9Z)) => Cytidine monophosphate + CL(22:5(4Z,7Z,10Z,13Z,16Z)/18:1(9Z)/22:5(7Z,10Z,13Z,16Z,19Z)/22:5(4Z,7Z,10Z,13Z,16Z)); enzyme: Cardiolipin synthase (CMP-forming) (Crls1)

## Linked pathways
Glycolysis via Dihydroxyacetone phosphate

## Proteins
Glycerol-3-phosphate acyltransferase 1, mitochondrial (Gpam, Q61586); Phosphatidylglycerophosphatase and protein-tyrosine phosphatase 1 (Ptpmt1, Q66GT5); CDP-diacylglycerol--glycerol-3-phosphate 3-phosphatidyltransferase, mitochondrial (Pgs1, Q8BHF7); Phosphatidate cytidylyltransferase 2 (Cds2, Q99L43); 1-acyl-sn-glycerol-3-phosphate acyltransferase epsilon (Agpat5, Q9D1E8); Cardiolipin synthase (CMP-forming) (Crls1, Q80ZM8); Glycerol-3-phosphate dehydrogenase [NAD(+)], cytoplasmic (Gpd1, P13707)

## Metabolites
CDP-DG(22:5(4Z,7Z,10Z,13Z,16Z)/18:1(9Z)); CDP-DG(22:5(7Z,10Z,13Z,16Z,19Z)/22:5(4Z,7Z,10Z,13Z,16Z)); CL(22:5(4Z,7Z,10Z,13Z,16Z)/18:1(9Z)/22:5(7Z,10Z,13Z,16Z,19Z)/22:5(4Z,7Z,10Z,13Z,16Z)); Coenzyme A; Cytidine monophosphate; Cytidine triphosphate; Dihydroxyacetone phosphate; Glycerol 3-phosphate; Hydrogen Ion; LPA(22:5(4Z,7Z,10Z,13Z,16Z)/0:0); NAD; NADH; Oleoyl-CoA; Osbondoyl-CoA; PA(22:5(4Z,7Z,10Z,13Z,16Z)/18:1(9Z)); PG(22:5(4Z,7Z,10Z,13Z,16Z)/18:1(9Z)); PGP(22:5(4Z,7Z,10Z,13Z,16Z)/18:1(9Z)); Phosphate; Pyrophosphate; Water